One subsystem of AGORA2 Bacteroides sp 9 1 42FAA, a genome-scale metabolic model of Bacteroides sp 9 1 42FAA, version 2.01: 16 reactions and 14 genes.

- L-aspartate + H2O + O2 => Hydrogen peroxide + Ammonium + Oxaloacetate in the cytosol. L-aspartate oxidase (EC 1.4.3.16), encoded by 457395.6.peg.761.
- L-aspartate + O2 => Hydrogen peroxide + H+ + Iminoaspartate in the cytosol. L-aspartate oxidase (EC 1.4.3.16), encoded by 457395.6.761.peg.
- Dihydroxyacetone phosphate + Iminoaspartate => 2 H2O + phosphate + quinolinate(2-) in the cytosol. quinolinate synthase (EC 4.1.99.-), encoded by 457395.6.698.peg.
- 2 H+ + 5-Phospho-alpha-D-ribose 1-diphosphate + quinolinate(2-) => CO2 + Nicotinate D-ribonucleotide + Diphosphate in the cytosol. Nicotinate-Nucleotide Diphosphorylase (Carboxylating) (EC 2.4.2.19), encoded by 457395.6.2319.peg.
- ATP + H+ + Nicotinate D-ribonucleotide => Deamino-NAD+ + Diphosphate in the cytosol. Nicotinate-Nucleotide Adenylyltransferase (EC 2.7.7.1, 2.7.7.18), encoded by 457395.6.4337.peg.
- ATP + Deamino-NAD+ + Ammonium => AMP + H+ + NAD+ + Diphosphate in the cytosol. NAD synthase (nh3) (EC 6.3.1.5, 6.3.5.1), encoded by 457395.6.2329.peg.
- ATP + Deamino-NAD+ + L-glutamine + H2O => AMP + L-glutamate + H+ + NAD+ + Diphosphate in the cytosol. NAD Synthase (Glutamine-Hydrolysing) (EC 6.3.5.1), encoded by 457395.6.peg.2329.
- 5,6-Dimethylbenzimidazole + Nicotinate D-ribonucleotide => N1-(5-Phospho-alpha-D-ribosyl)-5,6-dimethylbenzimidazole + H+ + Nicotinate in the cytosol. Nicotinate-nucleotide dimethylbenzimidazole phosphoribosyltransferase (EC 2.4.2.21), encoded by 457395.6.peg.2826.
- H+ + Nicotinate + alpha-D-Ribose 1-phosphate <=> Nicotinate D-ribonucleoside + phosphate in the cytosol. nucleotide phosphatase (EC 2.4.2.1), encoded by 457395.6.peg.3657 or 457395.6.peg.4301.
- ATP + Nicotinate D-ribonucleoside => ADP + H+ + Nicotinate D-ribonucleotide in the cytosol. Nicotinate D-Ribonucleoside Kinase (EC 2.7.1.173), no gene assigned.
- H2O + Nicotinate D-ribonucleotide => Nicotinate D-ribonucleoside + phosphate in the cytosol. Nicotinate D-Ribonucleotide Phosphohydrolase (EC 3.1.3.-, 3.1.3.5), encoded by 457395.6.peg.1483 or (457395.6.peg.637 and 457395.6.peg.638).
- L-aspartate + FMN => Reduced FMN + H+ + Iminoaspartate in the cytosol. L-aspartate oxidase (EC 1.4.3.16), encoded by 457395.6.peg.761.
- ATP + NAD+ => ADP + H+ + NADP+ in the cytosol. NAD Kinase (EC 2.7.1.23), encoded by 457395.6.peg.3938.
- dTTP + NAD+ => dTDP + H+ + NADP+ in the cytosol. NAD kinase (dTTP) (EC 2.7.1.23), encoded by 457395.6.peg.3938.
- phosphate + N-Ribosylnicotinamide <=> H+ + Nicotinamide + alpha-D-Ribose 1-phosphate in the cytosol. Purine-Nucleoside Phosphorylase (EC 2.4.2.-, 2.4.2.1), encoded by 457395.6.peg.3657 or 457395.6.peg.4301.
- H2O + Nicotinamide => Nicotinate + Ammonium in the cytosol. nicotinamidase (EC 3.5.1.19), no gene assigned.

Genes: 457395.6.peg.761, 457395.6.761.peg, 457395.6.peg.3938, 457395.6.2329.peg, 457395.6.peg.2329, 457395.6.4337.peg, 457395.6.peg.2826, 457395.6.2319.peg, 457395.6.peg.3657, 457395.6.peg.4301, 457395.6.peg.1483, 457395.6.peg.637, 457395.6.peg.638, 457395.6.698.peg

Subsystem: NAD metabolism